GCA_900537995.1 (dienerlab/2026_strain_course): ethylbenzene degradation (anaerobic)
Organism: an organism or community that the file does not name
19 reactions and 1 gene.

1. Succinyl-CoA:acetyl-CoA C-acyltransferase (rxn00598_c0), EC 2.3.1.16, 2.3.1.9
   CoA + 3-Oxoadipyl-CoA -> Acetyl-CoA + Succinyl-CoA  (cytosol)
   Genes: LR027880_1_613
   KEGG R00829; MetaNetX MNXR94967

2. acetyl-CoA:propanoyl-CoA 2-C-acetyltransferase (rxn00676_c0), EC 2.3.1.16, 2.3.1.9
   Acetyl-CoA + Propionyl-CoA <-> CoA + 2-Methylacetoacetyl-CoA  (cytosol)
   Genes: LR027880_1_613
   KEGG R00927; MetaNetX MNXR95195

3. butanoyl-CoA:acetyl-CoA C-butanoyltransferase (rxn00874_c0), EC 2.3.1.16, 2.3.1.9
   Acetyl-CoA + Butyryl-CoA <-> CoA + 3-Oxohexanoyl-CoA  (cytosol)
   Genes: LR027880_1_613
   KEGG R01177; MetaNetX MNXR95196

4. Octanoyl-CoA:acetyl-CoA C-acyltransferase (rxn02680_c0), EC 2.3.1.16, 2.3.1.9
   Acetyl-CoA + Octanoyl-CoA <-> CoA + 3-Oxodecanoyl-CoA  (cytosol)
   Genes: LR027880_1_613
   KEGG R03778; MetaNetX MNXR95198

5. myristoyl-CoA:acetylCoA C-myristoyltransferase (rxn02804_c0), EC 2.3.1.16, 2.3.1.9
   Acetyl-CoA + Myristoyl-CoA <-> CoA + 3-Oxopalmitoyl-CoA  (cytosol)
   Genes: LR027880_1_613
   KEGG R03991; MetaNetX MNXR95203

6. Decanoyl-CoA:acetyl-CoA C-acyltransferase (rxn03243_c0), EC 2.3.1.16, 2.3.1.9
   Acetyl-CoA + Decanoyl-CoA <-> CoA + 3-Oxododecanoyl-CoA  (cytosol)
   Genes: LR027880_1_613
   KEGG R04742; MetaNetX MNXR95200

7. Hexanoyl-CoA:acetyl-CoA C-acyltransferase (rxn03248_c0), EC 2.3.1.16, 2.3.1.9
   Acetyl-CoA + Hexanoyl-CoA <-> CoA + 3-Oxooctanoyl-CoA  (cytosol)
   Genes: LR027880_1_613
   KEGG R04747; MetaNetX MNXR109092

8. rxn03796 (rxn03796_c0), EC 2.3.1.16, 2.3.1.9
   CoA + Benzoyl acetyl-CoA <-> H+ + Acetyl-CoA + Benzoyl-CoA  (cytosol)
   Genes: LR027880_1_613
   KEGG R05506; MetaNetX MNXR109642

9. Acyl-CoA:acetyl-CoA C-acyltransferase (rxn05831_c0), EC 2.3.1.16, 2.3.1.9
   Acetyl-CoA + Acyl-CoA <-> CoA + 3-Oxoacyl-CoA  (cytosol)
   Genes: LR027880_1_613
   KEGG R00391; MetaNetX MNXR100928

10. Lauroyl-CoA:acetyl-CoA C-acyltransferase (rxn06510_c0), EC 2.3.1.16, 2.3.1.9
   Acetyl-CoA + Lauroyl-CoA <-> CoA + 3-Oxotetradecanoyl-CoA  (cytosol)
   Genes: LR027880_1_613
   KEGG R03858; MetaNetX MNXR95201

11. rxn07681 (rxn07681_c0), EC 2.3.1.16, 2.3.1.9
   Acetyl-CoA + OPC6-CoA <-> CoA + 3-Oxo-OPC8-CoA  (cytosol)
   Genes: LR027880_1_613
   KEGG R07891; MetaNetX MNXR111474

12. rxn07685 (rxn07685_c0), EC 2.3.1.16, 2.3.1.9
   Acetyl-CoA + OPC4-CoA <-> CoA + 3-Oxo-OPC6-CoA  (cytosol)
   Genes: LR027880_1_613
   KEGG R07895; MetaNetX MNXR111478

13. rxn07689 (rxn07689_c0), EC 2.3.1.16, 2.3.1.9
   Acetyl-CoA + (+)-7-Isojasmonic acid CoA <-> CoA + 3-Oxo-OPC4-CoA  (cytosol)
   Genes: LR027880_1_613
   KEGG R07899; MetaNetX MNXR111482

14. rxn07727 (rxn07727_c0), EC 2.3.1.16, 2.3.1.9
   Acetyl-CoA + (4Z,7Z,10Z,13Z,16Z,19Z)-Docosahexaenoyl-CoA <-> CoA + (6Z,9Z,12Z,15Z,18Z,21Z)-3-Oxotetracosahexa-6,9,12,15,18,21-enoyl-CoA  (cytosol)
   Genes: LR027880_1_613
   KEGG R07937; MetaNetX MNXR111520

15. rxn07743 (rxn07743_c0), EC 2.3.1.16, 2.3.1.9
   Acetyl-CoA + (4Z,7Z,10Z,13Z,16Z)-Docosapentaenoyl-CoA <-> CoA + (6Z,9Z,12Z,15Z,18Z)-3-Oxotetracosapenta-6,9,12,15,18-enoyl-CoA  (cytosol)
   Genes: LR027880_1_613
   KEGG R07953; MetaNetX MNXR111536

16. 7-methyl-3-oxo-6-octenoyl-CoA:acetyl-CoA C-acyltransferase (rxn07880_c0), EC 2.3.1.16, 2.3.1.9
   CoA + 7-Methyl-3-oxo-6-octenoyl-CoA <-> Acetyl-CoA + 5-Methylhex-4-enoyl-CoA  (cytosol)
   Genes: LR027880_1_613
   KEGG R08091; MetaNetX MNXR111670

17. 3-methylcrotonyl-CoA:acetyl-CoA C-acyltransferase (rxn07884_c0), EC 2.3.1.16, 2.3.1.9
   CoA + 5-Methyl-3-oxo-4-hexenoyl-CoA <-> H+ + Acetyl-CoA + Dimethylacryloyl-CoA  (cytosol)
   Genes: LR027880_1_613
   KEGG R08095; MetaNetX MNXR111674

18. acetyl-CoA C-acyltransferase, putative / 3-ketoacyl-CoA thiolase, putative (rxn03288_c0), EC 2.3.1.16, 2.3.1.9
   CoA + 3alpha,7alpha-Dihydroxy-5beta-24-oxocholestanoyl-CoA -> Propionyl-CoA + Chenodeoxyglycocholoyl-CoA  (cytosol)
   Genes: LR027880_1_613

19. 3-ketoacyl-CoA thiolase (rxn08767_c0), EC 2.3.1.16, 2.3.1.9
   CoA + 3-Oxostearoyl-CoA -> H+ + Acetyl-CoA + Palmitoyl-CoA  (cytosol)
   Genes: LR027880_1_613